Carbon fixation in photosynthetic organisms in Lactobacillus brevis (strain ATCC 367 / JCM 1170)
Subsystem of Path2Models BMID000000140614, a genome-scale metabolic model of Lactobacillus brevis (strain ATCC 367 / JCM 1170). It holds 18 reactions and 21 genes.
The model assigns no subsystems; reactions are grouped by the KEGG pathway of their KEGG reaction, so a group may be only a fragment of its pathway. Arrows are two-way because the pipeline did not curate directions.

reaction | equation | compartment | EC | gene rule | PMID
MNXR4189_i: ATP:3-phospho-D-glycerate 1-phosphotransferase | 3-phosphonato-D-glyceroyl phosphate(4-) + ADP <-> 3-phospho-D-glycerate + ATP | intracellular | 2.7.2.3 | LVIS_0662 or MetaCyc_GJ8S_662_MONOMER | -
MNXR2550_i: D-glyceraldehyde-3-phosphate:NADP+ oxidoreductase (phosphorylating) | H(+) + 3-phosphonato-D-glyceroyl phosphate(4-) + NADPH <-> NADP(+) + D-glyceraldehyde 3-phosphate + phosphate | intracellular | 1.2.1.13, 1.2.1.59 | LVIS_0661 or MetaCyc_GJ8S_661_MONOMER | -
MNXR2549_i: D-glyceraldehyde-3-phosphate:NAD+ oxidoreductase (phosphorylating) | H(+) + NADH(2-) + 3-phosphonato-D-glyceroyl phosphate(4-) <-> D-glyceraldehyde 3-phosphate + NAD(+) + phosphate | intracellular | 1.2.1.12, 1.2.1.13, 1.2.1.59 | LVIS_0661 | -
MNXR5115_i: D-glyceraldehyde-3-phosphate aldose-ketose-isomerase | glycerone phosphate <-> D-glyceraldehyde 3-phosphate | intracellular | 5.3.1.1 | LVIS_0663 or MetaCyc_GJ8S_663_MONOMER | -
MNXR56324_i: Sedoheptulose-7-phosphate:D-glyceraldehyde-3-phosphate glycolaldehyde transferase | sedoheptulose 7-phosphate(2-) + D-glyceraldehyde 3-phosphate <-> D-xylulose 5-phosphate(2-) + D-ribose 5-phosphate | intracellular | 2.2.1.1 | LVIS_1420 or MetaCyc_GJ8S_1420_MONOMER | -
MNXR55894_i: D-ribose-5-phosphate aldose-ketose-isomerase | D-ribulose 5-phosphate(2-) <-> D-ribose 5-phosphate | intracellular | 5.3.1.20, 5.3.1.6 | LVIS_0574 or MetaCyc_GJ8S_574_MONOMER | -
MNXR4653_i: D-Ribulose-5-phosphate 3-epimerase | D-xylulose 5-phosphate(2-) <-> D-ribulose 5-phosphate(2-) | intracellular | 5.1.3.1 | LVIS_0960 or MetaCyc_GJ8S_960_MONOMER | -
MNXR35646_i: D-Fructose 6-phosphate:D-glyceraldehyde-3-phosphate glycolaldehyde transferase | D-xylulose 5-phosphate(2-) + D-erythrose 4-phosphate(2-) <-> D-glyceraldehyde 3-phosphate + beta-D-fructofuranose 6-phosphate(2-) | intracellular | 2.2.1.1 | LVIS_1420 or MetaCyc_GJ8S_1420_MONOMER | -
MNXR5894_i: D-Xylulose 5-phosphate D-glyceraldehyde-3-phosphate-lyase (adding phosphate; acetyl-phosphate-forming) | H2O + acetyl phosphate(2-) + D-glyceraldehyde 3-phosphate <-> D-xylulose 5-phosphate(2-) + phosphate | intracellular | 4.1.2.22, 4.1.2.9 | MetaCyc_GJ8S_480_MONOMER | -
MNXR2184_i: D-fructose-1,6-bisphosphate D-glyceraldehyde-3-phosphate-lyase (glycerone-phosphate-forming) | D-fructofuranose 1,6-bisphosphate(4-) <-> D-glyceraldehyde 3-phosphate + glycerone phosphate | intracellular | 4.1.2.13 | - | -
MNXR39683_i: D-Fructose-1,6-bisphosphate 1-phosphohydrolase | H2O + D-fructofuranose 1,6-bisphosphate(4-) <-> beta-D-fructofuranose 6-phosphate(2-) + phosphate | intracellular | 3.1.3.11 | MetaCyc_GJ8S_1404_MONOMER | -
MNXR3470_i: (S)-malate:NAD+ oxidoreductase (decarboxylating) | NAD(+) + (S)-malate <-> NADH(2-) + CO(2) + pyruvate | intracellular | 1.1.1.38, 1.1.1.39, 1.1.1.40, 4.1.1.3 | LVIS_2203 or MetaCyc_GJ8S_1406_MONOMER or MetaCyc_GJ8S_2203_MONOMER | -
MNXR3471_i: (S)-Malate:NADP+ oxidoreductase(oxaloacetate-decarboxylating) | CO(2) + pyruvate + NADPH <-> NADP(+) + (S)-malate | intracellular | 1.1.1.38, 1.1.1.39, 1.1.1.40, 4.1.1.3 | MetaCyc_GJ8S_1406_MONOMER or MetaCyc_GJ8S_2203_MONOMER | -
MNXR3468_i: (S)-malate:NADP+ oxidoreductase | H(+) + oxaloacetate + NADPH <-> NADP(+) + (S)-malate | intracellular | 1.1.1.299, 1.1.1.82 | MetaCyc_GJ8S_1406_MONOMER or MetaCyc_GJ8S_2203_MONOMER | -
MNXR3464_i: (S)-malate:NAD+ oxidoreductase | H(+) + NADH(2-) + oxaloacetate <-> NAD(+) + (S)-malate | intracellular | 1.1.1.299, 1.1.1.37, 1.1.1.38 | MetaCyc_GJ8S_514_MONOMER | -
MNXR4383_i: ATP:oxaloacetate carboxy-lyase (transphosphorylating;phosphoenolpyruvate-forming) | CO(2) + ADP + phosphoenolpyruvate <-> ATP + oxaloacetate | intracellular | 4.1.1.49 | MetaCyc_GJ8S_1915_MONOMER | -
MNXR32641_i: L-Aspartate:2-oxoglutarate aminotransferase | oxaloacetate + L-glutamate <-> 2-oxoglutarate + L-aspartate(1-) | intracellular | 2.6.1.1 | MetaCyc_GJ8S_855_MONOMER | -
MNXR32635_i: L-Alanine:2-oxoglutarate aminotransferase | pyruvate + L-glutamate <-> 2-oxoglutarate + L-alanine zwitterion | intracellular | 2.6.1.2 | LVIS_1053 | -

Genes: LVIS_0661, LVIS_0663, MetaCyc_GJ8S_663_MONOMER, LVIS_0662, MetaCyc_GJ8S_662_MONOMER, LVIS_1420, MetaCyc_GJ8S_1420_MONOMER, LVIS_0574, MetaCyc_GJ8S_574_MONOMER, LVIS_0960, MetaCyc_GJ8S_960_MONOMER, LVIS_2203, MetaCyc_GJ8S_1406_MONOMER, MetaCyc_GJ8S_2203_MONOMER, MetaCyc_GJ8S_661_MONOMER, LVIS_1053, MetaCyc_GJ8S_855_MONOMER, MetaCyc_GJ8S_480_MONOMER, MetaCyc_GJ8S_1404_MONOMER, MetaCyc_GJ8S_514_MONOMER, MetaCyc_GJ8S_1915_MONOMER